A KEGG organism pathway
Organism: Acinetobacter baumannii BJAB07104 (Prokaryotes > Bacteria > other Gammaproteobacteria > Acinetobacter)
Genes are placed on KEGG's reference pathway by orthology. The organism may not use every step.

## Reaction sequence 1
Step 1: Acetyl-[acyl-carrier protein] + Malonyl-[acyl-carrier protein] => Acetoacetyl-[acp]. Acetyl-[acyl-carrier protein] + Malonyl-[acyl-carrier protein] <=> Acetoacetyl-[acp] + CO2 + Acyl-carrier protein (R04355, EC 2.3.1.179, 2.3.1.41). Catalysed by 3-oxoacyl-[acyl-carrier-protein] synthase I: BJAB07104_00121, BJAB07104_00576, BJAB07104_00864; 3-oxoacyl-[acyl-carrier-protein] synthase II: BJAB07104_00579.
Step 2: Acetoacetyl-[acp] => (3R)-3-Hydroxybutanoyl-[acyl-carrier protein]. (3R)-3-Hydroxybutanoyl-[acyl-carrier protein] + NADP+ <=> Acetoacetyl-[acp] + NADPH + H+ (R04533, EC 1.1.1.100). Catalysed by 3-oxoacyl-[acyl-carrier protein] reductase: BJAB07104_00578, BJAB07104_00826, BJAB07104_01769, BJAB07104_02311, BJAB07104_02411.
Step 3: (3R)-3-Hydroxybutanoyl-[acyl-carrier protein] => But-2-enoyl-[acyl-carrier protein]. (3R)-3-Hydroxybutanoyl-[acyl-carrier protein] <=> But-2-enoyl-[acyl-carrier protein] + H2O (R04428, EC 4.2.1.59). Catalysed by 3-hydroxyacyl-[acyl-carrier-protein] dehydratase: BJAB07104_01653.
Step 4: But-2-enoyl-[acyl-carrier protein] => Butyryl-[acp]. Butyryl-[acp] + NAD+ <=> But-2-enoyl-[acyl-carrier protein] + NADH + H+ (R04429, EC 1.3.1.9). Catalysed by enoyl-[acyl-carrier protein] reductase I: BJAB07104_00588. Alternatively: Butyryl-[acp] + NADP+ <=> But-2-enoyl-[acyl-carrier protein] + NADPH + H+ (R04430, EC 1.3.1.10). Catalysed by enoyl-[acyl-carrier protein] reductase I: BJAB07104_00588.
Step 5: Butyryl-[acp] + Malonyl-[acyl-carrier protein] => 3-Oxohexanoyl-[acp]. Butyryl-[acp] + Malonyl-[acyl-carrier protein] <=> 3-Oxohexanoyl-[acp] + CO2 + Acyl-carrier protein (R04952, EC 2.3.1.179, 2.3.1.41). Catalysed by 3-oxoacyl-[acyl-carrier-protein] synthase I: BJAB07104_00121, BJAB07104_00576, BJAB07104_00864; 3-oxoacyl-[acyl-carrier-protein] synthase II: BJAB07104_00579.
Step 6: 3-Oxohexanoyl-[acp] => (3R)-3-Hydroxyhexanoyl-[acyl-carrier protein]. (3R)-3-Hydroxyhexanoyl-[acyl-carrier protein] + NADP+ <=> 3-Oxohexanoyl-[acp] + NADPH + H+ (R04953, EC 1.1.1.100). Catalysed by 3-oxoacyl-[acyl-carrier protein] reductase: BJAB07104_00578, BJAB07104_00826, BJAB07104_01769, BJAB07104_02311, BJAB07104_02411.
Step 7: (3R)-3-Hydroxyhexanoyl-[acyl-carrier protein] => trans-Hex-2-enoyl-[acp]. (3R)-3-Hydroxyhexanoyl-[acyl-carrier protein] <=> trans-Hex-2-enoyl-[acp] + H2O (R04954, EC 4.2.1.59). Catalysed by 3-hydroxyacyl-[acyl-carrier-protein] dehydratase: BJAB07104_01653.
Step 8: trans-Hex-2-enoyl-[acp] => Hexanoyl-[acp]. Hexanoyl-[acp] + NAD+ <=> trans-Hex-2-enoyl-[acp] + NADH + H+ (R04955, EC 1.3.1.9). Catalysed by enoyl-[acyl-carrier protein] reductase I: BJAB07104_00588. Alternatively: Hexanoyl-[acp] + NADP+ <=> trans-Hex-2-enoyl-[acp] + NADPH + H+ (R04956, EC 1.3.1.10). Catalysed by enoyl-[acyl-carrier protein] reductase I: BJAB07104_00588.
Step 9: Hexanoyl-[acp] + Malonyl-[acyl-carrier protein] => 3-Oxooctanoyl-[acp]. Hexanoyl-[acp] + Malonyl-[acyl-carrier protein] <=> 3-Oxooctanoyl-[acp] + CO2 + Acyl-carrier protein (R04957, EC 2.3.1.179, 2.3.1.41). Catalysed by 3-oxoacyl-[acyl-carrier-protein] synthase I: BJAB07104_00121, BJAB07104_00576, BJAB07104_00864; 3-oxoacyl-[acyl-carrier-protein] synthase II: BJAB07104_00579.
Step 10: 3-Oxooctanoyl-[acp] => (3R)-3-Hydroxyoctanoyl-[acyl-carrier protein]. (3R)-3-Hydroxyoctanoyl-[acyl-carrier protein] + NADP+ <=> 3-Oxooctanoyl-[acp] + NADPH + H+ (R04536, EC 1.1.1.100). Catalysed by 3-oxoacyl-[acyl-carrier protein] reductase: BJAB07104_00578, BJAB07104_00826, BJAB07104_01769, BJAB07104_02311, BJAB07104_02411.
Step 11: (3R)-3-Hydroxyoctanoyl-[acyl-carrier protein] => trans-Oct-2-enoyl-[acp]. (3R)-3-Hydroxyoctanoyl-[acyl-carrier protein] <=> trans-Oct-2-enoyl-[acp] + H2O (R04537, EC 4.2.1.59). Catalysed by 3-hydroxyacyl-[acyl-carrier-protein] dehydratase: BJAB07104_01653.
Step 12: trans-Oct-2-enoyl-[acp] => Octanoyl-[acp]. Octanoyl-[acp] + NAD+ <=> trans-Oct-2-enoyl-[acp] + NADH + H+ (R04958, EC 1.3.1.9). Catalysed by enoyl-[acyl-carrier protein] reductase I: BJAB07104_00588. Alternatively: Octanoyl-[acp] + NADP+ <=> trans-Oct-2-enoyl-[acp] + NADPH + H+ (R04959, EC 1.3.1.10). Catalysed by enoyl-[acyl-carrier protein] reductase I: BJAB07104_00588.
Step 13: Octanoyl-[acp] + Malonyl-[acyl-carrier protein] => 3-Oxodecanoyl-[acp]. Octanoyl-[acp] + Malonyl-[acyl-carrier protein] <=> 3-Oxodecanoyl-[acp] + CO2 + Acyl-carrier protein (R04960, EC 2.3.1.179, 2.3.1.41). Catalysed by 3-oxoacyl-[acyl-carrier-protein] synthase I: BJAB07104_00121, BJAB07104_00576, BJAB07104_00864; 3-oxoacyl-[acyl-carrier-protein] synthase II: BJAB07104_00579.
Step 14: 3-Oxodecanoyl-[acp] => (3R)-3-Hydroxydecanoyl-[acyl-carrier protein]. (3R)-3-Hydroxydecanoyl-[acyl-carrier protein] + NADP+ <=> 3-Oxodecanoyl-[acp] + NADPH (R04534, EC 1.1.1.100). Catalysed by 3-oxoacyl-[acyl-carrier protein] reductase: BJAB07104_00578, BJAB07104_00826, BJAB07104_01769, BJAB07104_02311, BJAB07104_02411.
Step 15: (3R)-3-Hydroxydecanoyl-[acyl-carrier protein] => trans-Dec-2-enoyl-[acp]. (3R)-3-Hydroxydecanoyl-[acyl-carrier protein] <=> trans-Dec-2-enoyl-[acp] + H2O (R04535, EC 4.2.1.59). Catalysed by 3-hydroxyacyl-[acyl-carrier-protein] dehydratase: BJAB07104_01653.
Step 16: trans-Dec-2-enoyl-[acp] => Decanoyl-[acp]. Decanoyl-[acp] + NAD+ <=> trans-Dec-2-enoyl-[acp] + NADH + H+ (R04961, EC 1.3.1.9). Catalysed by enoyl-[acyl-carrier protein] reductase I: BJAB07104_00588. Alternatively: Decanoyl-[acp] + NADP+ <=> trans-Dec-2-enoyl-[acp] + NADPH + H+ (R04962, EC 1.3.1.10). Catalysed by enoyl-[acyl-carrier protein] reductase I: BJAB07104_00588.
Step 17: Decanoyl-[acp] + Malonyl-[acyl-carrier protein] => 3-Oxododecanoyl-[acp]. Decanoyl-[acp] + Malonyl-[acyl-carrier protein] <=> 3-Oxododecanoyl-[acp] + CO2 + Acyl-carrier protein (R04963, EC 2.3.1.179, 2.3.1.41). Catalysed by 3-oxoacyl-[acyl-carrier-protein] synthase I: BJAB07104_00121, BJAB07104_00576, BJAB07104_00864; 3-oxoacyl-[acyl-carrier-protein] synthase II: BJAB07104_00579.
Step 18: 3-Oxododecanoyl-[acp] => (3R)-3-Hydroxydodecanoyl-[acyl-carrier protein]. (3R)-3-Hydroxydodecanoyl-[acyl-carrier protein] + NADP+ <=> 3-Oxododecanoyl-[acp] + NADPH + H+ (R04964, EC 1.1.1.100). Catalysed by 3-oxoacyl-[acyl-carrier protein] reductase: BJAB07104_00578, BJAB07104_00826, BJAB07104_01769, BJAB07104_02311, BJAB07104_02411.
Step 19: (3R)-3-Hydroxydodecanoyl-[acyl-carrier protein] => trans-Dodec-2-enoyl-[acp]. (3R)-3-Hydroxydodecanoyl-[acyl-carrier protein] <=> trans-Dodec-2-enoyl-[acp] + H2O (R04965, EC 4.2.1.59). Catalysed by 3-hydroxyacyl-[acyl-carrier-protein] dehydratase: BJAB07104_01653.
Step 20: trans-Dodec-2-enoyl-[acp] => Dodecanoyl-[acyl-carrier protein]. Dodecanoyl-[acyl-carrier protein] + NAD+ <=> trans-Dodec-2-enoyl-[acp] + NADH + H+ (R04724, EC 1.3.1.9). Catalysed by enoyl-[acyl-carrier protein] reductase I: BJAB07104_00588. Alternatively: Dodecanoyl-[acyl-carrier protein] + NADP+ <=> trans-Dodec-2-enoyl-[acp] + NADPH + H+ (R04725, EC 1.3.1.10). Catalysed by enoyl-[acyl-carrier protein] reductase I: BJAB07104_00588.
Step 21: Dodecanoyl-[acyl-carrier protein] + Malonyl-[acyl-carrier protein] => 3-Oxotetradecanoyl-[acp]. Dodecanoyl-[acyl-carrier protein] + Malonyl-[acyl-carrier protein] <=> 3-Oxotetradecanoyl-[acp] + CO2 + Acyl-carrier protein (R04726, EC 2.3.1.179, 2.3.1.41). Catalysed by 3-oxoacyl-[acyl-carrier-protein] synthase I: BJAB07104_00121, BJAB07104_00576, BJAB07104_00864; 3-oxoacyl-[acyl-carrier-protein] synthase II: BJAB07104_00579.
Step 22: 3-Oxotetradecanoyl-[acp] => (3R)-3-Hydroxytetradecanoyl-[acyl-carrier protein]. (3R)-3-Hydroxytetradecanoyl-[acyl-carrier protein] + NADP+ <=> 3-Oxotetradecanoyl-[acp] + NADPH + H+ (R04566, EC 1.1.1.100). Catalysed by 3-oxoacyl-[acyl-carrier protein] reductase: BJAB07104_00578, BJAB07104_00826, BJAB07104_01769, BJAB07104_02311, BJAB07104_02411.
Step 23: (3R)-3-Hydroxytetradecanoyl-[acyl-carrier protein] => trans-Tetradec-2-enoyl-[acp]. (3R)-3-Hydroxytetradecanoyl-[acyl-carrier protein] <=> trans-Tetradec-2-enoyl-[acp] + H2O (R04568, EC 4.2.1.59). Catalysed by 3-hydroxyacyl-[acyl-carrier-protein] dehydratase: BJAB07104_01653.
Step 24: trans-Tetradec-2-enoyl-[acp] => Tetradecanoyl-[acp]. Tetradecanoyl-[acp] + NAD+ <=> trans-Tetradec-2-enoyl-[acp] + NADH + H+ (R04966, EC 1.3.1.9). Catalysed by enoyl-[acyl-carrier protein] reductase I: BJAB07104_00588. Alternatively: Tetradecanoyl-[acp] + NADP+ <=> trans-Tetradec-2-enoyl-[acp] + NADPH + H+ (R04967, EC 1.3.1.10). Catalysed by enoyl-[acyl-carrier protein] reductase I: BJAB07104_00588.
Step 25: Tetradecanoyl-[acp] + Malonyl-[acyl-carrier protein] => 3-Oxohexadecanoyl-[acp]. Tetradecanoyl-[acp] + Malonyl-[acyl-carrier protein] <=> 3-Oxohexadecanoyl-[acp] + CO2 + Acyl-carrier protein (R04968, EC 2.3.1.179, 2.3.1.41). Catalysed by 3-oxoacyl-[acyl-carrier-protein] synthase I: BJAB07104_00121, BJAB07104_00576, BJAB07104_00864; 3-oxoacyl-[acyl-carrier-protein] synthase II: BJAB07104_00579.
Step 26: 3-Oxohexadecanoyl-[acp] => (3R)-3-Hydroxypalmitoyl-[acyl-carrier protein]. (3R)-3-Hydroxypalmitoyl-[acyl-carrier protein] + NADP+ <=> 3-Oxohexadecanoyl-[acp] + NADPH + H+ (R04543, EC 1.1.1.100). Catalysed by 3-oxoacyl-[acyl-carrier protein] reductase: BJAB07104_00578, BJAB07104_00826, BJAB07104_01769, BJAB07104_02311, BJAB07104_02411.
Step 27: (3R)-3-Hydroxypalmitoyl-[acyl-carrier protein] => trans-Hexadec-2-enoyl-[acp]. (3R)-3-Hydroxypalmitoyl-[acyl-carrier protein] <=> trans-Hexadec-2-enoyl-[acp] + H2O (R04544, EC 4.2.1.59). Catalysed by 3-hydroxyacyl-[acyl-carrier-protein] dehydratase: BJAB07104_01653.
Step 28: trans-Hexadec-2-enoyl-[acp] => Hexadecanoyl-[acp]. Hexadecanoyl-[acp] + NAD+ <=> trans-Hexadec-2-enoyl-[acp] + NADH + H+ (R04969, EC 1.3.1.9). Catalysed by enoyl-[acyl-carrier protein] reductase I: BJAB07104_00588. Alternatively: Hexadecanoyl-[acp] + NADP+ <=> trans-Hexadec-2-enoyl-[acp] + NADPH + H+ (R04970, EC 1.3.1.10). Catalysed by enoyl-[acyl-carrier protein] reductase I: BJAB07104_00588.

## Reaction sequence 2 (genes listed for only part of it)
Step 1: Palmitoyl-CoA => trans-Hexadec-2-enoyl-CoA. Palmitoyl-CoA + FAD <=> trans-Hexadec-2-enoyl-CoA + FADH2 (R01279, EC 1.3.8.7, 1.3.8.8, 1.3.99.-). Catalysed by acyl-CoA dehydrogenase: BJAB07104_01755, BJAB07104_01794, BJAB07104_02086, BJAB07104_03300; long-chain-acyl-CoA dehydrogenase: BJAB07104_02634, BJAB07104_03338; acyl-CoA dehydrogenase: BJAB07104_02690.
Step 2: trans-Hexadec-2-enoyl-CoA <=> (S)-3-Hydroxyhexadecanoyl-CoA. (S)-3-Hydroxyhexadecanoyl-CoA <=> trans-Hexadec-2-enoyl-CoA + H2O (R04738, EC 4.2.1.17). Catalysed by enoyl-CoA hydratase: BJAB07104_00142, BJAB07104_01505, BJAB07104_02366; 3-hydroxyacyl-CoA dehydrogenase / enoyl-CoA hydratase / 3-hydroxybutyryl-CoA epimerase: BJAB07104_03189; 3-hydroxyacyl-CoA dehydrogenase / enoyl-CoA hydratase / 3-hydroxybutyryl-CoA epimerase / enoyl-CoA isomerase: BJAB07104_00365.
Step 3: (S)-3-Hydroxyhexadecanoyl-CoA <=> 3-Oxopalmitoyl-CoA. (S)-3-Hydroxyhexadecanoyl-CoA + NAD+ <=> 3-Oxopalmitoyl-CoA + NADH + H+ (R04737, EC 1.1.1.35). Catalysed by 3-hydroxyacyl-CoA dehydrogenase / enoyl-CoA hydratase / 3-hydroxybutyryl-CoA epimerase: BJAB07104_03189; 3-hydroxyacyl-CoA dehydrogenase / enoyl-CoA hydratase / 3-hydroxybutyryl-CoA epimerase / enoyl-CoA isomerase: BJAB07104_00365.
Step 4: 3-Oxopalmitoyl-CoA <=> Tetradecanoyl-CoA + Acetyl-CoA. Tetradecanoyl-CoA + Acetyl-CoA <=> CoA + 3-Oxopalmitoyl-CoA (R03991, EC 2.3.1.16). Catalysed by acetyl-CoA acyltransferase: BJAB07104_00364.
Step 5: Tetradecanoyl-CoA => trans-Tetradec-2-enoyl-CoA. Tetradecanoyl-CoA + FAD <=> trans-Tetradec-2-enoyl-CoA + FADH2 (R03990, EC 1.3.8.7, 1.3.8.8, 1.3.99.-). Catalysed by acyl-CoA dehydrogenase: BJAB07104_01755, BJAB07104_01794, BJAB07104_02086, BJAB07104_03300; long-chain-acyl-CoA dehydrogenase: BJAB07104_02634, BJAB07104_03338; acyl-CoA dehydrogenase: BJAB07104_02690.
Step 6: trans-Tetradec-2-enoyl-CoA <=> (S)-3-Hydroxytetradecanoyl-CoA. (S)-3-Hydroxytetradecanoyl-CoA <=> trans-Tetradec-2-enoyl-CoA + H2O (R04740, EC 4.2.1.17). Catalysed by enoyl-CoA hydratase: BJAB07104_00142, BJAB07104_01505, BJAB07104_02366; 3-hydroxyacyl-CoA dehydrogenase / enoyl-CoA hydratase / 3-hydroxybutyryl-CoA epimerase: BJAB07104_03189; 3-hydroxyacyl-CoA dehydrogenase / enoyl-CoA hydratase / 3-hydroxybutyryl-CoA epimerase / enoyl-CoA isomerase: BJAB07104_00365.
Step 7: (S)-3-Hydroxytetradecanoyl-CoA <=> 3-Oxotetradecanoyl-CoA. (S)-3-Hydroxytetradecanoyl-CoA + NAD+ <=> 3-Oxotetradecanoyl-CoA + NADH (R04739, EC 1.1.1.35). Catalysed by 3-hydroxyacyl-CoA dehydrogenase / enoyl-CoA hydratase / 3-hydroxybutyryl-CoA epimerase: BJAB07104_03189; 3-hydroxyacyl-CoA dehydrogenase / enoyl-CoA hydratase / 3-hydroxybutyryl-CoA epimerase / enoyl-CoA isomerase: BJAB07104_00365.
Step 8: 3-Oxotetradecanoyl-CoA <=> Lauroyl-CoA + Acetyl-CoA. Lauroyl-CoA + Acetyl-CoA <=> CoA + 3-Oxotetradecanoyl-CoA (R03858, EC 2.3.1.16). Catalysed by acetyl-CoA acyltransferase: BJAB07104_00364.
Step 9: Lauroyl-CoA => 2-trans-Dodecenoyl-CoA. Lauroyl-CoA + FAD <=> 2-trans-Dodecenoyl-CoA + FADH2 (R03857, EC 1.3.8.7, 1.3.8.8, 1.3.99.-). Catalysed by acyl-CoA dehydrogenase: BJAB07104_01755, BJAB07104_01794, BJAB07104_02086, BJAB07104_03300; long-chain-acyl-CoA dehydrogenase: BJAB07104_02634, BJAB07104_03338; acyl-CoA dehydrogenase: BJAB07104_02690.
Step 10: 2-trans-Dodecenoyl-CoA <=> (S)-3-Hydroxydodecanoyl-CoA. (S)-3-Hydroxydodecanoyl-CoA <=> 2-trans-Dodecenoyl-CoA + H2O (R04170, EC 4.2.1.17). Catalysed by enoyl-CoA hydratase: BJAB07104_00142, BJAB07104_01505, BJAB07104_02366; 3-hydroxyacyl-CoA dehydrogenase / enoyl-CoA hydratase / 3-hydroxybutyryl-CoA epimerase: BJAB07104_03189; 3-hydroxyacyl-CoA dehydrogenase / enoyl-CoA hydratase / 3-hydroxybutyryl-CoA epimerase / enoyl-CoA isomerase: BJAB07104_00365.
Step 11: (S)-3-Hydroxydodecanoyl-CoA <=> 3-Oxododecanoyl-CoA. (S)-3-Hydroxydodecanoyl-CoA + NAD+ <=> 3-Oxododecanoyl-CoA + NADH + H+ (R04741, EC 1.1.1.35). Catalysed by 3-hydroxyacyl-CoA dehydrogenase / enoyl-CoA hydratase / 3-hydroxybutyryl-CoA epimerase: BJAB07104_03189; 3-hydroxyacyl-CoA dehydrogenase / enoyl-CoA hydratase / 3-hydroxybutyryl-CoA epimerase / enoyl-CoA isomerase: BJAB07104_00365.
Step 12: 3-Oxododecanoyl-CoA <=> Decanoyl-CoA + Acetyl-CoA. Decanoyl-CoA + Acetyl-CoA <=> CoA + 3-Oxododecanoyl-CoA (R04742, EC 2.3.1.16). Catalysed by acetyl-CoA acyltransferase: BJAB07104_00364.
Step 13: Decanoyl-CoA => trans-Dec-2-enoyl-CoA. Decanoyl-CoA + FAD <=> trans-Dec-2-enoyl-CoA + FADH2 (R04754, EC 1.3.8.7, 1.3.8.8, 1.3.99.-). Catalysed by acyl-CoA dehydrogenase: BJAB07104_01755, BJAB07104_01794, BJAB07104_02086, BJAB07104_03300; long-chain-acyl-CoA dehydrogenase: BJAB07104_02634, BJAB07104_03338; acyl-CoA dehydrogenase: BJAB07104_02690.
Step 14: trans-Dec-2-enoyl-CoA <=> (S)-Hydroxydecanoyl-CoA. (S)-Hydroxydecanoyl-CoA <=> trans-Dec-2-enoyl-CoA + H2O (R04744, EC 4.2.1.17). Catalysed by enoyl-CoA hydratase: BJAB07104_00142, BJAB07104_01505, BJAB07104_02366; 3-hydroxyacyl-CoA dehydrogenase / enoyl-CoA hydratase / 3-hydroxybutyryl-CoA epimerase: BJAB07104_03189; 3-hydroxyacyl-CoA dehydrogenase / enoyl-CoA hydratase / 3-hydroxybutyryl-CoA epimerase / enoyl-CoA isomerase: BJAB07104_00365.
Step 15: (S)-Hydroxydecanoyl-CoA <=> 3-Oxodecanoyl-CoA. Reaction R04743. No gene is listed for this step.
Step 16: 3-Oxodecanoyl-CoA <=> Octanoyl-CoA + Acetyl-CoA. Octanoyl-CoA + Acetyl-CoA <=> CoA + 3-Oxodecanoyl-CoA (R03778, EC 2.3.1.16). Catalysed by acetyl-CoA acyltransferase: BJAB07104_00364.
Step 17: Octanoyl-CoA => trans-Oct-2-enoyl-CoA. Octanoyl-CoA + FAD <=> trans-Oct-2-enoyl-CoA + FADH2 (R03777, EC 1.3.8.7, 1.3.8.8, 1.3.99.-). Catalysed by acyl-CoA dehydrogenase: BJAB07104_01755, BJAB07104_01794, BJAB07104_02086, BJAB07104_03300; long-chain-acyl-CoA dehydrogenase: BJAB07104_02634, BJAB07104_03338; acyl-CoA dehydrogenase: BJAB07104_02690.
Step 18: trans-Oct-2-enoyl-CoA <=> (S)-3-Hydroxyoctanoyl-CoA. (S)-3-Hydroxyoctanoyl-CoA <=> trans-Oct-2-enoyl-CoA + H2O (R04746, EC 4.2.1.17). Catalysed by enoyl-CoA hydratase: BJAB07104_00142, BJAB07104_01505, BJAB07104_02366; 3-hydroxyacyl-CoA dehydrogenase / enoyl-CoA hydratase / 3-hydroxybutyryl-CoA epimerase: BJAB07104_03189; 3-hydroxyacyl-CoA dehydrogenase / enoyl-CoA hydratase / 3-hydroxybutyryl-CoA epimerase / enoyl-CoA isomerase: BJAB07104_00365.
Step 19: (S)-3-Hydroxyoctanoyl-CoA <=> 3-Oxooctanoyl-CoA. (S)-3-Hydroxyoctanoyl-CoA + NAD+ <=> 3-Oxooctanoyl-CoA + NADH + H+ (R04745, EC 1.1.1.35). Catalysed by 3-hydroxyacyl-CoA dehydrogenase / enoyl-CoA hydratase / 3-hydroxybutyryl-CoA epimerase: BJAB07104_03189; 3-hydroxyacyl-CoA dehydrogenase / enoyl-CoA hydratase / 3-hydroxybutyryl-CoA epimerase / enoyl-CoA isomerase: BJAB07104_00365.
Step 20: 3-Oxooctanoyl-CoA <=> Hexanoyl-CoA + Acetyl-CoA. Hexanoyl-CoA + Acetyl-CoA <=> CoA + 3-Oxooctanoyl-CoA (R04747, EC 2.3.1.16). Catalysed by acetyl-CoA acyltransferase: BJAB07104_00364.
Step 21: Hexanoyl-CoA => trans-Hex-2-enoyl-CoA. Hexanoyl-CoA + FAD <=> trans-Hex-2-enoyl-CoA + FADH2 (R04751, EC 1.3.8.1, 1.3.8.7, 1.3.8.8, 1.3.99.-). Catalysed by butyryl-CoA dehydrogenase: BJAB07104_00141; acyl-CoA dehydrogenase: BJAB07104_01755, BJAB07104_01794, BJAB07104_02086, BJAB07104_03300; long-chain-acyl-CoA dehydrogenase: BJAB07104_02634, BJAB07104_03338; acyl-CoA dehydrogenase: BJAB07104_02690.
Step 22: trans-Hex-2-enoyl-CoA <=> (S)-Hydroxyhexanoyl-CoA. (S)-Hydroxyhexanoyl-CoA <=> trans-Hex-2-enoyl-CoA + H2O (R04749, EC 4.2.1.17). Catalysed by enoyl-CoA hydratase: BJAB07104_00142, BJAB07104_01505, BJAB07104_02366; 3-hydroxyacyl-CoA dehydrogenase / enoyl-CoA hydratase / 3-hydroxybutyryl-CoA epimerase: BJAB07104_03189; 3-hydroxyacyl-CoA dehydrogenase / enoyl-CoA hydratase / 3-hydroxybutyryl-CoA epimerase / enoyl-CoA isomerase: BJAB07104_00365.
Step 23: (S)-Hydroxyhexanoyl-CoA <=> 3-Oxohexanoyl-CoA. (S)-Hydroxyhexanoyl-CoA + NAD+ <=> 3-Oxohexanoyl-CoA + NADH + H+ (R04748, EC 1.1.1.35). Catalysed by 3-hydroxyacyl-CoA dehydrogenase / enoyl-CoA hydratase / 3-hydroxybutyryl-CoA epimerase: BJAB07104_03189; 3-hydroxyacyl-CoA dehydrogenase / enoyl-CoA hydratase / 3-hydroxybutyryl-CoA epimerase / enoyl-CoA isomerase: BJAB07104_00365.
Step 24: 3-Oxohexanoyl-CoA <=> Butanoyl-CoA + Acetyl-CoA. Acetyl-CoA + Butanoyl-CoA <=> CoA + 3-Oxohexanoyl-CoA (R01177, EC 2.3.1.16, 2.3.1.9). Catalysed by acetyl-CoA C-acetyltransferase: BJAB07104_01984, BJAB07104_02412, BJAB07104_03178, BJAB07104_03188; acetyl-CoA acyltransferase: BJAB07104_00364.
Step 25: Butanoyl-CoA <=> Crotonoyl-CoA. Butanoyl-CoA + FAD <=> FADH2 + Crotonoyl-CoA (R01175, EC 1.3.8.1, 1.3.8.7, 1.3.99.-). Catalysed by butyryl-CoA dehydrogenase: BJAB07104_00141; acyl-CoA dehydrogenase: BJAB07104_01755, BJAB07104_01794, BJAB07104_02086, BJAB07104_03300; acyl-CoA dehydrogenase: BJAB07104_02690.
Step 26: Crotonoyl-CoA <=> (S)-3-Hydroxybutanoyl-CoA. (S)-3-Hydroxybutanoyl-CoA <=> Crotonoyl-CoA + H2O (R03026, EC 4.2.1.17). Catalysed by enoyl-CoA hydratase: BJAB07104_00142, BJAB07104_01505, BJAB07104_02366; 3-hydroxyacyl-CoA dehydrogenase / enoyl-CoA hydratase / 3-hydroxybutyryl-CoA epimerase: BJAB07104_03189; 3-hydroxyacyl-CoA dehydrogenase / enoyl-CoA hydratase / 3-hydroxybutyryl-CoA epimerase / enoyl-CoA isomerase: BJAB07104_00365.
Step 27: (S)-3-Hydroxybutanoyl-CoA <=> Acetoacetyl-CoA. (S)-3-Hydroxybutanoyl-CoA + NAD+ <=> Acetoacetyl-CoA + NADH + H+ (R01975, EC 1.1.1.35). Catalysed by 3-hydroxyacyl-CoA dehydrogenase / enoyl-CoA hydratase / 3-hydroxybutyryl-CoA epimerase: BJAB07104_03189; 3-hydroxyacyl-CoA dehydrogenase / enoyl-CoA hydratase / 3-hydroxybutyryl-CoA epimerase / enoyl-CoA isomerase: BJAB07104_00365.
Step 28: Acetoacetyl-CoA <=> Acetyl-CoA. 2 Acetyl-CoA <=> CoA + Acetoacetyl-CoA (R00238, EC 2.3.1.16, 2.3.1.9). Catalysed by acetyl-CoA C-acetyltransferase: BJAB07104_01984, BJAB07104_02412, BJAB07104_03178, BJAB07104_03188; acetyl-CoA acyltransferase: BJAB07104_00364.

## Reaction sequence 3 (genes listed for only part of it)
Step 1: Acetyl-CoA => Malonyl-CoA. ATP + Acetyl-CoA + HCO3- <=> ADP + Orthophosphate + Malonyl-CoA (R00742, EC 6.4.1.2). Catalysed by acetyl-CoA carboxylase, biotin carboxylase subunit: BJAB07104_01604; acetyl-CoA carboxylase carboxyl transferase subunit alpha: BJAB07104_00659; acetyl-CoA carboxylase carboxyl transferase subunit beta: BJAB07104_03204; acetyl-CoA carboxylase biotin carboxyl carrier protein: BJAB07104_01605; acetyl-CoA/propionyl-CoA/long-chain acyl-CoA carboxylase, biotin carboxylase, biotin carboxyl carrier protein: BJAB07104_01437.
Step 2: Malonyl-CoA => Malonyl-[acyl-carrier protein]. Malonyl-CoA + Acyl-carrier protein <=> CoA + Malonyl-[acyl-carrier protein] (R01626, EC 2.3.1.39). Catalysed by [acyl-carrier-protein] S-malonyltransferase: BJAB07104_00825.
Step 3: From the substrate of step 1: Acetyl-CoA => Acetyl-[acyl-carrier protein]. Reaction R01624. No gene is listed for this step.
Step 4: Acetyl-[acyl-carrier protein] + Malonyl-[acyl-carrier protein] => Acetoacetyl-[acp]. Reaction R04355 (BJAB07104_00121, BJAB07104_00576, BJAB07104_00864, BJAB07104_00579), as in step 1 of reaction sequence 1.

## Further reactions
Hexadecanoic acid => Palmitoyl-CoA. ATP + Hexadecanoic acid + CoA <=> AMP + Palmitoyl-CoA + Diphosphate (R01280, EC 6.2.1.3). Catalysed by long-chain-fatty-acid---CoA ligase: BJAB07104_00230.
Hexadecanoyl-[acp] => 3-Oxostearoyl-[acp]. Hexadecanoyl-[acp] + Malonyl-[acyl-carrier protein] <=> 3-Oxostearoyl-[acp] + Acyl-carrier protein + CO2 (R07762, EC 2.3.1.179, 2.3.1.41). Catalysed by 3-oxoacyl-[acyl-carrier-protein] synthase I: BJAB07104_00121, BJAB07104_00576, BJAB07104_00864; 3-oxoacyl-[acyl-carrier-protein] synthase II: BJAB07104_00579.
3-Oxostearoyl-[acp] => (3R)-3-Hydroxyoctadecanoyl-[acyl-carrier protein]. 3-Oxostearoyl-[acp] + NADPH + H+ <=> (3R)-3-Hydroxyoctadecanoyl-[acyl-carrier protein] + NADP+ (R07763, EC 1.1.1.100). Catalysed by 3-oxoacyl-[acyl-carrier protein] reductase: BJAB07104_00578, BJAB07104_00826, BJAB07104_01769, BJAB07104_02311, BJAB07104_02411.
(3R)-3-Hydroxyoctadecanoyl-[acyl-carrier protein] => (2E)-Octadecenoyl-[acp]. (3R)-3-Hydroxyoctadecanoyl-[acyl-carrier protein] <=> (2E)-Octadecenoyl-[acp] + H2O (R07764, EC 2.3.1.-, 4.2.1.-). Catalysed by 3-hydroxyacyl-[acyl-carrier-protein] dehydratase: BJAB07104_01653.
(2E)-Octadecenoyl-[acp] => Octadecanoyl-[acyl-carrier protein]. (2E)-Octadecenoyl-[acp] + NADH + H+ <=> Octadecanoyl-[acyl-carrier protein] + NAD+ (R07765, EC 1.3.1.9). Catalysed by enoyl-[acyl-carrier protein] reductase I: BJAB07104_00588.
Links Stearoyl-CoA and Oleoyl-CoA. Stearoyl-CoA + 2 Ferrocytochrome b5 + Oxygen + 2 H+ <=> Oleoyl-CoA + 2 Ferricytochrome b5 + 2 H2O (R02222, EC 1.14.19.1). Catalysed by stearoyl-CoA desaturase (Delta-9 desaturase): BJAB07104_03217.
Links Stearoyl-CoA and Oleoyl-CoA. Stearoyl-CoA + NADPH + H+ + Oxygen <=> Oleoyl-CoA + NADP+ + 2 H2O (R12048, EC 1.14.19.-). Catalysed by NADPH-dependent stearoyl-CoA 9-desaturase: BJAB07104_00077, BJAB07104_02824; stearoyl-CoA 9-desaturase NADPH oxidoreductase: BJAB07104_00076, BJAB07104_02825.

This pathway is Fatty acid metabolism - Acinetobacter baumannii BJAB07104.
KEGG pathway abj01212
Class: Pathway map

## Modules complete in this genome
beta-Oxidation, acyl-CoA synthesis (M00086)
Fatty acid biosynthesis, elongation (M00083)
beta-Oxidation (M00087)
